Pseudomonas_aeruginosa_F22031_SEED_model (liaochen1988/Source_code_for_Pseudomonas_Metabolomics_Paper): Purine metabolism
Organism: Pseudomonas aeruginosa
53 reactions and 55 genes.
The model file names no subsystems; reactions are grouped by the subsystem or pathway that their identifiers have in BiGG, VMH, KEGG or MetaCyc, so a group may be only a fragment of its pathway.

1. guanosine 3 5 bisdiphosphate 3 diphosphohydrolase (rxn00242_c0), EC 3.1.7.2
   H2O + Guanosine 3',5'-bis(diphosphate) → PPi + GDP  (cytosol_0)
   Genes: fig|287.6613.peg.5957

2. ATP:AMP phosphotransferase (rxn00097_c0), EC 2.7.4.3
   ATP + AMP + H+ ⇌ 2 ADP  (cytosol_0)
   Genes: fig|287.6613.peg.1326

3. AMP phosphoribohydrolase (rxn00131_c0), EC 3.2.2.4
   H2O + AMP ⇌ ribose-5-phosphate + Adenine  (cytosol_0)
   Genes: fig|287.6613.peg.1006

4. Adenosine ribohydrolase (rxn00927_c0), EC 3.2.2.1, 3.2.2.7, 3.2.2.8
   H2O + Adenosine ⇌ D-Ribose + Adenine  (cytosol_0)
   Genes: fig|287.6613.peg.154 or fig|287.6613.peg.459

5. Xanthosine ribohydrolase (rxn01545_c0), EC 3.2.2.1, 3.2.2.8
   H2O + Xanthosine ⇌ D-Ribose + XAN  (cytosol_0)
   Genes: fig|287.6613.peg.154

6. Inosine ribohydrolase (rxn01299_c0), EC 3.2.2.1, 3.2.2.2, 3.2.2.8
   H2O + Inosine ⇌ D-Ribose + HYXN  (cytosol_0)
   Genes: fig|287.6613.peg.154

7. Guanosine ribohydrolase (rxn01226_c0), EC 3.2.2.1, 3.2.2.8
   H2O + Guanosine ⇌ D-Ribose + Guanine  (cytosol_0)
   Genes: fig|287.6613.peg.154

8. GMP diphosphate 5 phospho alpha D ribosyltransferase (rxn00915_c0), EC 2.4.2.22, 2.4.2.7, 2.4.2.8
   PRPP + Guanine → PPi + H+ + GMP  (cytosol_0)
   Genes: fig|287.6613.peg.5209

9. Guanosine 3',5'-cyclic phosphate 5'-nucleotidohydrolase (rxn00920_c0), EC 3.1.4.17, 3.1.4.35
   H2O + cGMP ⇌ H+ + GMP  (cytosol_0)
   Genes: fig|287.6613.peg.5564

10. ATP GMP phosphotransferase (rxn00239_c0), EC 2.7.4.8
   ATP + H+ + GMP ⇌ ADP + GDP  (cytosol_0)
   Genes: fig|287.6613.peg.5955 or fig|287.6613.peg.5955

11. Guanine aminohydrolase (rxn01225_c0), EC 3.5.4.3
   H2O + H+ + Guanine → NH3 + XAN  (cytosol_0)
   Genes: (fig|287.6613.peg.153 or fig|287.6613.peg.2728 or fig|287.6613.peg.145 or fig|287.6613.peg.3819) or fig|287.6613.peg.159

12. hypoxanthine NAD oxidoreductase (rxn01297_c0), EC 1.17.1.4
   H2O + NAD + HYXN ⇌ NADH + H+ + XAN  (cytosol_0)
   Genes: fig|287.6613.peg.3817 or fig|287.6613.peg.3816 or fig|287.6613.peg.3816

13. xanthine:NAD+ oxidoreductase (rxn01522_c0), EC 1.1.1.204, 1.17.1.4
   H2O + NAD + XAN → NADH + H+ + Urate  (cytosol_0)
   Genes: fig|287.6613.peg.3816 and fig|287.6613.peg.3817 and fig|287.6613.peg.3816

14. XMP:pyrophosphate phosphoribosyltransferase (rxn01544_c0), EC 2.4.2.22, 2.4.2.8
   PRPP + XAN → PPi + H+ + XMP  (cytosol_0)
   Genes: fig|287.6613.peg.5209 or fig|287.6613.peg.5916

15. IMP:NAD+ oxidoreductase (rxn00834_c0), EC 1.1.1.205
   H2O + NAD + IMP ⇌ NADH + H+ + XMP  (cytosol_0)
   Genes: fig|287.6613.peg.1236

16. IMP diphosphate phospho D ribosyltransferase (rxn00836_c0), EC 2.4.2.8
   PRPP + HYXN → PPi + H+ + IMP  (cytosol_0)
   Genes: fig|287.6613.peg.5209

17. IMP:L-aspartate ligase (GDP-forming) (rxn00838_c0), EC 6.3.4.4
   GTP + L-Aspartate + IMP → Phosphate + GDP + 2 H+ + Adenylosuccinate  (cytosol_0)
   Genes: fig|287.6613.peg.5532

18. N6 1 2 dicarboxyethylAMP AMP lyase fumarate forming (rxn00800_c0), EC 4.3.2.2
   Adenylosuccinate ⇌ AMP + Fumarate  (cytosol_0)
   Genes: fig|287.6613.peg.2571 or fig|287.6613.peg.2571

19. 1 5 Phosphoribosyl 5 amino 4 N succinocarboxamide imidazole AMP lyase (rxn03136_c0), EC 4.3.2.2
   SAICAR ⇌ H+ + Fumarate + AICAR  (cytosol_0)
   Genes: fig|287.6613.peg.2571 or fig|287.6613.peg.2571

20. 10 Formyltetrahydrofolate 5 phosphoribosyl 5 amino 4 imidazolecarboxamide formyltransferase (rxn03137_c0), EC 2.1.2.3
   10-Formyltetrahydrofolate + AICAR ⇌ Tetrahydrofolate + FAICAR  (cytosol_0)
   Genes: fig|287.6613.peg.5445 and fig|287.6613.peg.5445

21. 10 Formyltetrahydrofolate 5 phosphoribosylglycinamide formyltransferase (rxn03004_c0), EC 2.1.2.2
   10-Formyltetrahydrofolate + GAR ⇌ H+ + Tetrahydrofolate + N-Formyl-GAR  (cytosol_0)
   Genes: fig|287.6613.peg.4420 or fig|287.6613.peg.4420

22. 5 Phosphoribosylformylglycinamide L glutamine amido ligase ADP forming (rxn03084_c0), EC 6.3.5.3
   H2O + ATP + L-Glutamine + N-Formyl-GAR → ADP + Phosphate + L-Glutamate + H+ + 5'-Phosphoribosylformylglycinamidine  (cytosol_0)
   Genes: unknown gene and fig|287.6613.peg.1244 and fig|287.6613.peg.1244

23. 2 Formamido N1 5 phosphoribosylacetamidine cyclo ligase ADP forming (rxn02937_c0), EC 6.3.3.1
   ATP + 5'-Phosphoribosylformylglycinamidine ⇌ ADP + Phosphate + H+ + AIR  (cytosol_0)
   Genes: fig|287.6613.peg.4419 or fig|287.6613.peg.4419

24. IMP 1,2-hydrolase (decyclizing) (rxn00832_c0), EC 2.1.2.3, 3.5.4.10
   H2O + IMP ⇌ FAICAR  (cytosol_0)
   Genes: fig|287.6613.peg.5445 and fig|287.6613.peg.5445

25. AMP diphosphate phospho D ribosyltransferase (rxn00139_c0), EC 2.4.2.7, 2.4.2.8
   PRPP + Adenine → PPi + AMP + H+  (cytosol_0)
   Genes: fig|287.6613.peg.3797

26. Allantoate amidinohydrolase (rxn01746_c0), EC 3.5.3.4
   H2O + Allantoate ⇌ Urea + Ureidoglycolate  (cytosol_0)
   Genes: fig|287.6613.peg.3913

27. Urea amidohydrolase (rxn00101_c0), EC 3.5.1.5
   H2O + 2 H+ + Urea → CO2 + 2 NH3  (cytosol_0)
   Genes: (fig|287.6613.peg.5460 and fig|287.6613.peg.5459 and fig|287.6613.peg.5457) or (fig|287.6613.peg.5485 and fig|287.6613.peg.5456 and fig|287.6613.peg.5484 and fig|287.6613.peg.5486) or fig|287.6613.peg.313

28. Ureidoglycine aminohydrolase (rxn03842_c0), EC 3.5.3.-, 3.5.3.26
   H2O + Ureidoglycine ⇌ NH3 + Ureidoglycolate  (cytosol_0)
   Genes: fig|287.6613.peg.312

29. 5 phosphoribosylamine diphosphate phospho alpha D ribosyltransferase glutamate amidating (rxn00790_c0), EC 2.4.2.14
   H2O + L-Glutamine + PRPP → PPi + L-Glutamate + H+ + 5-Phosphoribosylamine  (cytosol_0)
   Genes: fig|287.6613.peg.1988 or fig|287.6613.peg.673

30. 5-Phospho-D-ribosylamine:glycine ligase (ADP-forming) (rxn02895_c0), EC 6.3.4.13
   ATP + Glycine + 5-Phosphoribosylamine → ADP + Phosphate + H+ + GAR  (cytosol_0)
   Genes: fig|287.6613.peg.5446

31. ATP GDP phosphotransferase (rxn00237_c0), EC 2.7.4.6
   ATP + GDP ⇌ ADP + GTP  (cytosol_0)
   Genes: fig|287.6613.peg.1197

32. P1 P4 bis5 adenosyl tetraphosphate nucleotidebisphosphohydrolase (rxn00095_c0), EC 3.6.1.41
   H2O + AppppA → 2 ADP  (cytosol_0)
   Genes: fig|287.6613.peg.628

33. ATP:(d)GMP phosphotransferase (rxn01509_c0), EC 2.7.4.12, 2.7.4.8
   ATP + H+ + dGMP ⇌ ADP + dGDP  (cytosol_0)
   Genes: fig|287.6613.peg.5955 or fig|287.6613.peg.5955

34. ATP dGDP phosphotransferase (rxn01353_c0), EC 2.7.4.6
   ATP + dGDP ⇌ ADP + dGTP  (cytosol_0)
   Genes: fig|287.6613.peg.1197

35. 1 5 Phosphoribosyl 5 amino 4 carboxyimidazole L aspartate ligase ADP forming (rxn03147_c0), EC 6.3.2.6
   ATP + L-Aspartate + 5'-Phosphoribosyl-4-carboxy-5-aminoimidazole → ADP + Phosphate + H+ + SAICAR  (cytosol_0)
   Genes: fig|287.6613.peg.4359 or fig|287.6613.peg.4419

36. ATP IDP phosphotransferase (rxn00515_c0), EC 2.7.4.6
   ATP + IDP ⇌ ADP + ITP  (cytosol_0)
   Genes: fig|287.6613.peg.1197

37. ADPribose ribophosphohydrolase (rxn00775_c0), EC 3.6.1.-, 3.6.1.13, 3.6.1.21
   H2O + ADPribose → AMP + 2 H+ + ribose-5-phosphate  (cytosol_0)
   Genes: fig|287.6613.peg.5566 or fig|287.6613.peg.2407

38. 2 Deoxyadenosine 5 diphosphate oxidized thioredoxin 2 oxidoreductase (rxn05231_c0), EC 1.17.4.1
   ADP + trdrd → H2O + dADP + trdox  (cytosol_0)
   Genes: fig|287.6613.peg.4194 or fig|287.6613.peg.4193

39. ATP dAMP phosphotransferase (rxn01127_c0), EC 2.7.4.11, 2.7.4.3
   ATP + H+ + dAMP ⇌ ADP + dADP  (cytosol_0)
   Genes: fig|287.6613.peg.1326

40. ATP dADP phosphotransferase (rxn00839_c0), EC 2.7.4.6
   ATP + dADP ⇌ ADP + dATP  (cytosol_0)
   Genes: fig|287.6613.peg.1197

41. ATP:sulfate adenylyltransferase (rxn00379_c0), EC 2.7.7.4
   ATP + Sulfate ⇌ PPi + APS  (cytosol_0)
   Genes: fig|287.6613.peg.4991 or fig|287.6613.peg.4990

42. ATP:adenylylsulfate 3'-phosphotransferase (rxn00361_c0), EC 2.7.1.25
   ATP + APS ⇌ ADP + 3-phosphoadenylylsulfate + H+  (cytosol_0)
   Genes: fig|287.6613.peg.4990 or fig|287.6613.peg.4041

43. ATP GTP 3 diphosphotransferase (rxn00303_c0), EC 2.7.6.5
   ATP + GTP ⇌ AMP + 2 H+ + Guanosine 5'-triphosphate,3'-diphosphate  (cytosol_0)
   Genes: fig|287.6613.peg.4431 or fig|287.6613.peg.5957

44. ATP diphosphate lyase cyclizing 3 5 cyclic AMP forming (rxn00065_c0), EC 4.6.1.1
   ATP → PPi + H+ + cAMP  (cytosol_0)
   Genes: (fig|287.6613.peg.5889 or fig|287.6613.peg.1276) or (fig|287.6613.peg.1276 or fig|287.6613.peg.5889)

45. Adenosine 3',5'-phosphate 5'-nucleotidohydrolase (rxn00140_c0), EC 3.1.4.17, 3.1.4.53
   H2O + cAMP ⇌ AMP + H+  (cytosol_0)
   Genes: fig|287.6613.peg.5564

46. ATP:adenosine 5'-phosphotransferase (rxn00134_c0), EC 2.7.1.20, 2.7.1.74
   ATP + Adenosine ⇌ ADP + AMP + H+  (cytosol_0)
   Genes: fig|287.6613.peg.5083

47. 2 Deoxyguanosine 5 diphosphate oxidized thioredoxin 2 oxidoreductase (rxn05233_c0), EC 1.17.4.1
   GDP + trdrd → H2O + dGDP + trdox  (cytosol_0)
   Genes: fig|287.6613.peg.4194 or fig|287.6613.peg.4193

48. ATP:carbamate phosphotransferase (rxn00114_c0), EC 2.7.2.2
   ATP + CO2 + NH3 ⇌ ADP + 2 H+ + Carbamoylphosphate  (cytosol_0)
   Genes: fig|287.6613.peg.5786

49. 5-Hydroxyisourate amidohydrolase (rxn04453_c0), EC 3.5.2.17
   H2O + 5-Hydroxyisourate → H+ + 5-Hydroxy-2-oxo-4-ureido-2,5-dihydro-1H-imidazole-5-carboxylate  (cytosol_0)
   Genes: fig|287.6613.peg.6169 or fig|287.6613.peg.427 or fig|287.6613.peg.1561

50. rxn04457 (rxn04457_c0)
   5-Hydroxy-2-oxo-4-ureido-2,5-dihydro-1H-imidazole-5-carboxylate → CO2 + (R)-Allantoin  (cytosol_0)
   Genes: unknown gene

51. Deoxyadenosine aminohydrolase (rxn01858_c0), EC 3.5.4.4
   H2O + H+ + Deoxyadenosine → NH3 + Deoxyinosine  (cytosol_0)
   Genes: fig|287.6613.peg.159

52. Adenosine aminohydrolase (rxn01137_c0), EC 3.5.4.4
   H2O + H+ + Adenosine → NH3 + Inosine  (cytosol_0)
   Genes: fig|287.6613.peg.159

53. rxn03323 (rxn03323_c0), EC 3.5.3.-
   H2O + 2 H+ + 5-Ureido-4-imidazole carboxylate ⇌ CO2 + NH3 + 5-Amino-4-imidazole carboxylate  (cytosol_0)
   Genes: fig|287.6613.peg.312